De Novo Triacylglycerol Biosynthesis TG(18:1(11Z)/22:5(7Z,10Z,13Z,16Z,19Z)/18:1(9Z)) (SMP0022102, PW022977)

Organism: Homo sapiens
Category: Metabolite Pathway / Metabolic

Summary:
A triglyceride (TG, triacylglycerol, TAG, or triacylglyceride) is an ester derived from glycerol and three fatty acids. Triglycerides are the main constituents of body fat in humans and other animals, as well as vegetable fat. They are also present in the blood to enable the bidirectional transference of adipose fat and blood glucose from the liver, and are a major component of human skin oils. (Wikipedia) De novo biosynthesis of triglycerides is also known as the phosphatidic acid pathway, and it is mainly associated with the liver and adipose tissue. All membrane-localized enzymes are coloured dark green in the image. First, dihydroxyacetone phosphate (or glycerone phosphate) from glycolysis is used by the cytosolic enzyme glycerol-3-phosphate dehydrogenase [NAD(+)] to synthesize sn-glycerol 3-phosphate. Second, the mitochondrial outer membrane enzyme glycerol-3-phosphate acyltransferase esterifies an acyl-group to the sn-1 position of sn-glycerol 3-phosphate to form 1-acyl-sn-glycerol 3-phosphate (lysophosphatidic acid or LPA). The next three steps are localized to the endoplasmic reticulum membrane. The enzyme 1-acyl-sn-glycerol-3-phosphate acyltransferase converts LPA into phosphatidic acid (1,2-diacyl-sn-glycerol 3-phosphate) by esterifying an acyl-group to the sn-2 position of the glycerol backbone. Next, magnesium-dependent phosphatidate phosphatase catalyzes the conversion of phosphatidic acid into diacylglycerol. Last, the enzyme diacylglycerol O-acyltransferase synthesizes triacylglycerol from diacylglycerol and a fatty acyl-CoA.

Reactions and transport:
1. NADH + Dihydroxyacetone phosphate + Hydrogen Ion => NAD + Glycerol 3-phosphate; catalysed by Glycerol-3-phosphate dehydrogenase [NAD(+)], cytoplasmic (GPD1)
2. Glycerol 3-phosphate + cis-Vaccenoyl-CoA => Coenzyme A + LPA(18:1(11Z)/0:0); catalysed by Glycerol-3-phosphate acyltransferase 1, mitochondrial (GPAM)
3. Clupanodonoyl-CoA + LPA(18:1(11Z)/0:0) => Coenzyme A + PA(18:1(11Z)/22:5(7Z,10Z,13Z,16Z,19Z)); catalysed by 1-acyl-sn-glycerol-3-phosphate acyltransferase alpha (AGPAT1)
4. Water + PA(18:1(11Z)/22:5(7Z,10Z,13Z,16Z,19Z)) => DG(18:1(11Z)/22:5(7Z,10Z,13Z,16Z,19Z)/0:0) + Phosphate; catalysed by Phosphatidate phosphatase LPIN1 (LPIN1)
5. DG(18:1(11Z)/22:5(7Z,10Z,13Z,16Z,19Z)/0:0) + Oleoyl-CoA => Coenzyme A + TG(18:1(11Z)/22:5(7Z,10Z,13Z,16Z,19Z)/18:1(9Z)); catalysed by Diacylglycerol O-acyltransferase 1 (DGAT1)

Linked pathways:
Glycolysis via Dihydroxyacetone phosphate

Proteins:
Glycerol-3-phosphate acyltransferase 1, mitochondrial (GPAM, Q9HCL2); Glycerol-3-phosphate dehydrogenase [NAD(+)], cytoplasmic (GPD1, P21695); 1-acyl-sn-glycerol-3-phosphate acyltransferase alpha (AGPAT1, Q99943); Diacylglycerol O-acyltransferase 1 (DGAT1, O75907); Phosphatidate phosphatase LPIN1 (LPIN1, Q14693)

Metabolites:
Clupanodonoyl-CoA; Coenzyme A; DG(18:1(11Z)/22:5(7Z,10Z,13Z,16Z,19Z)/0:0); Dihydroxyacetone phosphate; Glycerol 3-phosphate; Hydrogen Ion; LPA(18:1(11Z)/0:0); NAD; NADH; Oleoyl-CoA; PA(18:1(11Z)/22:5(7Z,10Z,13Z,16Z,19Z)); Phosphate; TG(18:1(11Z)/22:5(7Z,10Z,13Z,16Z,19Z)/18:1(9Z)); Water; cis-Vaccenoyl-CoA

References:
PMID 18238778, PMID 21873652, PMID 16214399, PMID 8944226, PMID 24549054, PMID 7772607, PMID 14702039, PMID 17974005